Tropane, piperidine and pyridine alkaloid biosynthesis in Saprospira grandis (strain Lewin)
Subsystem of Path2Models BMID000000140803, a genome-scale metabolic model of Saprospira grandis (strain Lewin). It holds 2 reactions and 3 genes.
The model assigns no subsystems; reactions are grouped by the KEGG pathway of their KEGG reaction, so a group may be only a fragment of its pathway. Arrows are two-way because the pipeline did not curate directions.

- 2-oxoglutarate + L-phenylalanine ⇌ keto-phenylpyruvate + L-glutamate in the intracellular. L-Phenylalanine:2-oxoglutarate aminotransferase (EC 2.6.1.1, 2.6.1.24, 2.6.1.42, 2.6.1.5, 2.6.1.57, 2.6.1.58, 2.6.1.60, 2.6.1.7, 2.6.1.9), encoded by SGRA_2912 or SGRA_0550 or SGRA_3771.
- pyruvate + L-phenylalanine ⇌ keto-phenylpyruvate + L-alanine zwitterion in the intracellular. L-phenylalanine:pyruvate aminotransferase (EC 2.6.1.58), encoded by SGRA_0550 or SGRA_2912 or SGRA_3771.